C2M11 (sirno/niche_expansion_data): Murein Recycling
Organism: an organism or community that the file does not name
31 reactions and 21 genes.
The model file names no subsystems; reactions are grouped by the subsystem or pathway that their identifiers have in BiGG, VMH, KEGG or MetaCyc, so a group may be only a fragment of its pathway.

1. L-alanyl-gamma-glutamate epimerase (ALAGLUE), EC 5.1.1.20
   L-alanine-D-glutamate <-> L-alanine-L-glutamate  (cytosol)

2. L-alanyl-gamma-L-glutamate peptidase (LALGP), EC 3.4.13.18
   L-alanine-L-glutamate + H2O -> L-Alanine + L-Glutamate  (cytosol)
   Genes: SEED_fig_6666666_304725_peg_2782

3. Murein D,D-endopeptidase (murein4px4px4p) (periplasm) (MDDEP4pp)
   H2O + Three disacharide linked murein units (tetrapeptide crosslinked tetrapeptide (A2pm->D-ala) & tetrapeptide corsslinked tetrapeptide (A2pm->D-ala)) (middle of chain) -> Three disacharide linked murein units (tetrapeptide crosslinked tetrapeptide (A2pm->D-ala), one uncrosslinked tetrapaptide) (middle of chain)  (periplasm)

4. Murein lytic transglycosylase (murein4px4p4p) (periplasm) (MLTGY4pp)
   Three disacharide linked murein units (tetrapeptide crosslinked tetrapeptide (A2pm->D-ala), one uncrosslinked tetrapaptide) (middle of chain) -> N-Acetyl-D-glucosamine(anhydrous)N-Acetylmuramyl-tetrapeptide + Two disacharide linked murein units, tetrapeptide corsslinked tetrapeptide (A2pm->D-ala) (middle of chain)  (periplasm)
   Genes: SEED_fig_6666666_304725_peg_1151 or SEED_fig_6666666_304725_peg_1688 or SEED_fig_6666666_304725_peg_2594 or SEED_fig_6666666_304725_peg_3316 or SEED_fig_6666666_304725_peg_485

5. N-Acetyl-D-glucosamine(anhydrous)N-Acetylmuramyl-tetrapeptide amidase (periplasm) (AGM4PApp)
   N-Acetyl-D-glucosamine(anhydrous)N-Acetylmuramyl-tetrapeptide + H2O -> L-alanine-D-glutamate-meso-2,6-diaminoheptanedioate-D-alanine + N-Acetyl-D-glucosamine(anhydrous)N-Acetylmuramic acid  (periplasm)
   Genes: SEED_fig_6666666_304725_peg_1479

6. Tetrapeptide (LalaDgluMdapDala) transport via ABC system (periplasm) (4PEPTabcpp)
   ATP [cytosol] + H2O [cytosol] + L-alanine-D-glutamate-meso-2,6-diaminoheptanedioate-D-alanine [periplasm] -> L-alanine-D-glutamate-meso-2,6-diaminoheptanedioate-D-alanine [cytosol] + ADP [cytosol] + H+ [cytosol] + Phosphate [cytosol]
   Genes: SEED_fig_6666666_304725_peg_2409 and SEED_fig_6666666_304725_peg_2410

7. Tetrapeptide L,D-carboxypeptidase (4PCP)
   L-alanine-D-glutamate-meso-2,6-diaminoheptanedioate-D-alanine + H2O -> L-alanine-D-glutamate-meso-2,6-diaminoheptanedioate + D-Alanine  (cytosol)
   Genes: SEED_fig_6666666_304725_peg_449

8. UDP-N-acetylmuramate:L-alanyl-gamma-D-glutamyl-meso-diaminopimelate ligase (UM3PL)
   L-alanine-D-glutamate-meso-2,6-diaminoheptanedioate + ATP + UDP-N-acetylmuramate -> ADP + H+ + Phosphate + UDP-N-acetylmuramoyl-L-alanyl-D-gamma-glutamyl-meso-2,6-diaminopimelate  (cytosol)
   Genes: SEED_fig_6666666_304725_peg_847

9. UDP-N-acetylmuramate:L-alanyl-gamma-D-glutamyl-meso-diaminopimelate-D-alanine ligase (UM4PL)
   L-alanine-D-glutamate-meso-2,6-diaminoheptanedioate-D-alanine + ATP + UDP-N-acetylmuramate -> ADP + H+ + Phosphate + UDP-N-acetylmuramoyl-L-alanyl-D-gamma-glutamyl-meso-2,6-diaminopimelate-D-alanine  (cytosol)
   Genes: SEED_fig_6666666_304725_peg_847

10. UDP-N-acetylmuramoyl-L-alanyl-D-gamma-glutamyl-meso-2,6-diaminopimelate-D-alanine L,D-carboxypeptidase (UM4PCP)
   H2O + UDP-N-acetylmuramoyl-L-alanyl-D-gamma-glutamyl-meso-2,6-diaminopimelate-D-alanine -> D-Alanine + UDP-N-acetylmuramoyl-L-alanyl-D-gamma-glutamyl-meso-2,6-diaminopimelate  (cytosol)
   Genes: SEED_fig_6666666_304725_peg_449

11. GlcNAc-anhMurNAc transport in via proton symport (periplasm) (AGMt2pp)
   N-Acetyl-D-glucosamine(anhydrous)N-Acetylmuramic acid [periplasm] + H+ [periplasm] -> N-Acetyl-D-glucosamine(anhydrous)N-Acetylmuramic acid [cytosol] + H+ [cytosol]
   Genes: SEED_fig_6666666_304725_peg_14

12. N-Acetyl-D-glucosamine(anhydrous)N-Acetylmuramyl beta -1,4-N-acetylglucosaminidase (AGMH)
   N-Acetyl-D-glucosamine(anhydrous)N-Acetylmuramic acid + H2O -> N-Acetyl-D-glucosamine + 1,6-anhydrous-N-Acetylmuramate  (cytosol)

13. N-acetylglucosamine kinase (ACGAMK), EC 2.7.1.59
   N-Acetyl-D-glucosamine + ATP -> N-Acetyl-D-glucosamine 6-phosphate + ADP + H+  (cytosol)
   Genes: SEED_fig_6666666_304725_peg_1058

14. 1,6-anhydrous-N-Acetylmuramate kinase (ANHMK)
   1,6-anhydrous-N-Acetylmuramate + ATP + H2O -> N-acetylmuramate 6-phosphate + ADP + H+  (cytosol)
   Genes: SEED_fig_6666666_304725_peg_562

15. GlcNAc-anhMurNAc tetrapeptide transport in via proton symport (periplasm) (AGM4Pt2pp)
   N-Acetyl-D-glucosamine(anhydrous)N-Acetylmuramyl-tetrapeptide [periplasm] + H+ [periplasm] -> N-Acetyl-D-glucosamine(anhydrous)N-Acetylmuramyl-tetrapeptide [cytosol] + H+ [cytosol]
   Genes: SEED_fig_6666666_304725_peg_14

16. N-Acetyl-D-glucosamine(anhydrous)N-Acetylmuramyl-tetrapeptide amidase (AGM4PA)
   N-Acetyl-D-glucosamine(anhydrous)N-Acetylmuramyl-tetrapeptide + H2O -> L-alanine-D-glutamate-meso-2,6-diaminoheptanedioate-D-alanine + N-Acetyl-D-glucosamine(anhydrous)N-Acetylmuramic acid  (cytosol)
   Genes: SEED_fig_6666666_304725_peg_887

17. N-Acetyl-D-glucosamine(anhydrous)N-Acetylmuramyl-tetrapeptide L,D-carboxypeptidase (AGM4PCP)
   N-Acetyl-D-glucosamine(anhydrous)N-Acetylmuramyl-tetrapeptide + H2O -> D-Alanine + N-Acetyl-D-glucosamine(anhydrous)N-Acetylmuramyl-tripeptide  (cytosol)
   Genes: SEED_fig_6666666_304725_peg_449

18. N-Acetyl-D-glucosamine(anhydrous)N-Acetylmuramyl-tripeptide amidase (AGM3PA)
   N-Acetyl-D-glucosamine(anhydrous)N-Acetylmuramyl-tripeptide + H2O -> L-alanine-D-glutamate-meso-2,6-diaminoheptanedioate + N-Acetyl-D-glucosamine(anhydrous)N-Acetylmuramic acid  (cytosol)
   Genes: SEED_fig_6666666_304725_peg_887

19. N-Acetyl-D-glucosamine(anhydrous)N-Acetylmuramyl-tetrapeptide beta -1,4-N-acetylglucosaminidase (AGM4PH)
   N-Acetyl-D-glucosamine(anhydrous)N-Acetylmuramyl-tetrapeptide + H2O -> N-Acetyl-D-glucosamine + 1,6-anhydrous-N-Acetylmuramyl-tetrapeptide  (cytosol)

20. Anhydrous-N-Acetylmuramyl-tetrapeptide amidase (AM4PA)
   1,6-anhydrous-N-Acetylmuramyl-tetrapeptide + H2O -> L-alanine-D-glutamate-meso-2,6-diaminoheptanedioate-D-alanine + 1,6-anhydrous-N-Acetylmuramate  (cytosol)
   Genes: SEED_fig_6666666_304725_peg_887

21. Anhydrous-N-Acetylmuramyl-tetrapeptide L,D-carboxypeptidase (AM4PCP)
   1,6-anhydrous-N-Acetylmuramyl-tetrapeptide + H2O -> D-Alanine + 1,6-anhydrous-N-Acetylmuramyl-tripeptide  (cytosol)
   Genes: SEED_fig_6666666_304725_peg_449

22. Anhydrous-N-Acetylmuramyl-tripeptide amidase (AM3PA)
   1,6-anhydrous-N-Acetylmuramyl-tripeptide + H2O -> L-alanine-D-glutamate-meso-2,6-diaminoheptanedioate + 1,6-anhydrous-N-Acetylmuramate  (cytosol)
   Genes: SEED_fig_6666666_304725_peg_887

23. Murein D,D-endopeptidase (murein4px4p) (periplasm) (MDDEP1pp)
   H2O + Two disacharide linked murein units, tetrapeptide corsslinked tetrapeptide (A2pm->D-ala) (middle of chain) -> Two linked disacharide tetrapeptide murein units (uncrosslinked, middle of chain)  (periplasm)

24. Murein lytic transglycosylase (murein4p4p) (periplasm) (MLTGY1pp)
   Two linked disacharide tetrapeptide murein units (uncrosslinked, middle of chain) -> 2 N-Acetyl-D-glucosamine(anhydrous)N-Acetylmuramyl-tetrapeptide  (periplasm)
   Genes: SEED_fig_6666666_304725_peg_1151 or SEED_fig_6666666_304725_peg_1688 or SEED_fig_6666666_304725_peg_2594 or SEED_fig_6666666_304725_peg_3316 or SEED_fig_6666666_304725_peg_485

25. Murein L,D-endopeptidase (murein3px3p) (periplasm) (MLDEP1pp)
   H2O + Two disacharide linked murein units, tripeptide crosslinked tripeptide (A2pm->A2pm) (middle of chain) -> Two linked disacharide tripeptide murein units (uncrosslinked, middle of chain)  (periplasm)
   Genes: SEED_fig_6666666_304725_peg_1220 or SEED_fig_6666666_304725_peg_1276 or SEED_fig_6666666_304725_peg_2430 or SEED_fig_6666666_304725_peg_3536 or SEED_fig_6666666_304725_peg_433 or SEED_fig_6666666_304725_peg_960

26. Murein lytic transglycosylase (murein3p3p) (periplasm) (MLTGY3pp)
   Two linked disacharide tripeptide murein units (uncrosslinked, middle of chain) -> 2 N-Acetyl-D-glucosamine(anhydrous)N-Acetylmuramyl-tripeptide  (periplasm)
   Genes: SEED_fig_6666666_304725_peg_1151 or SEED_fig_6666666_304725_peg_1688 or SEED_fig_6666666_304725_peg_2594 or SEED_fig_6666666_304725_peg_3316 or SEED_fig_6666666_304725_peg_485

27. N-Acetyl-D-glucosamine(anhydrous)N-Acetylmuramyl-tripeptide amidase (periplasm) (AGM3PApp)
   N-Acetyl-D-glucosamine(anhydrous)N-Acetylmuramyl-tripeptide + H2O -> L-alanine-D-glutamate-meso-2,6-diaminoheptanedioate + N-Acetyl-D-glucosamine(anhydrous)N-Acetylmuramic acid  (periplasm)
   Genes: SEED_fig_6666666_304725_peg_1479

28. Tripeptide (LalaDgluMdap) transport via ABC system (periplasm) (3PEPTabcpp)
   ATP [cytosol] + H2O [cytosol] + L-alanine-D-glutamate-meso-2,6-diaminoheptanedioate [periplasm] -> L-alanine-D-glutamate-meso-2,6-diaminoheptanedioate [cytosol] + ADP [cytosol] + H+ [cytosol] + Phosphate [cytosol]
   Genes: SEED_fig_6666666_304725_peg_2409 and SEED_fig_6666666_304725_peg_2410

29. GlcNAc-anhMurNAc tripeptide transport in via proton symport (periplasm) (AGM3Pt2pp)
   N-Acetyl-D-glucosamine(anhydrous)N-Acetylmuramyl-tripeptide [periplasm] + H+ [periplasm] -> N-Acetyl-D-glucosamine(anhydrous)N-Acetylmuramyl-tripeptide [cytosol] + H+ [cytosol]
   Genes: SEED_fig_6666666_304725_peg_14

30. Murein L,D-endopeptidase (murein5px3p) (periplasm) (MLDEP2pp)
   H2O + Two disacharide linked murein units, pentapeptide corsslinked tripeptide (A2pm->A2pm) (middle of chain) -> Two linked disacharide pentapeptide and tripeptide murein units (uncrosslinked, middle of chain)  (periplasm)
   Genes: SEED_fig_6666666_304725_peg_1220 or SEED_fig_6666666_304725_peg_1276 or SEED_fig_6666666_304725_peg_2430 or SEED_fig_6666666_304725_peg_3536 or SEED_fig_6666666_304725_peg_433 or SEED_fig_6666666_304725_peg_960

31. Murein lytic transglycosylase (murein4p3p) (periplasm) (MLTGY2pp)
   Two linked disacharide tetrapeptide and tripeptide murein units (uncrosslinked, middle of chain) -> N-Acetyl-D-glucosamine(anhydrous)N-Acetylmuramyl-tripeptide + N-Acetyl-D-glucosamine(anhydrous)N-Acetylmuramyl-tetrapeptide  (periplasm)
   Genes: SEED_fig_6666666_304725_peg_1151 or SEED_fig_6666666_304725_peg_1688 or SEED_fig_6666666_304725_peg_2594 or SEED_fig_6666666_304725_peg_3316 or SEED_fig_6666666_304725_peg_485

Genes: SEED_fig_6666666_304725_peg_2409, SEED_fig_6666666_304725_peg_2410, SEED_fig_6666666_304725_peg_449, SEED_fig_6666666_304725_peg_1058, SEED_fig_6666666_304725_peg_887, SEED_fig_6666666_304725_peg_1479, SEED_fig_6666666_304725_peg_14, SEED_fig_6666666_304725_peg_562, SEED_fig_6666666_304725_peg_2782, SEED_fig_6666666_304725_peg_1220, SEED_fig_6666666_304725_peg_1276, SEED_fig_6666666_304725_peg_2430, SEED_fig_6666666_304725_peg_3536, SEED_fig_6666666_304725_peg_433, SEED_fig_6666666_304725_peg_960, SEED_fig_6666666_304725_peg_1151, SEED_fig_6666666_304725_peg_1688, SEED_fig_6666666_304725_peg_2594, SEED_fig_6666666_304725_peg_3316, SEED_fig_6666666_304725_peg_485, SEED_fig_6666666_304725_peg_847